One subsystem of Path2Models BMID000000142736, a genome-scale metabolic model of Mycoplasma hyorhinis (strain MCLD): 7 reactions and 4 genes.
The model assigns no subsystems; reactions are grouped by the KEGG pathway of their KEGG reaction, so a group may be only a fragment of its pathway. Arrows are two-way because the pipeline did not curate directions.

- H(+) + nicotinate + alpha-D-ribose 1-phosphate(2-) <=> beta-D-ribosylnicotinate + phosphate in the intracellular. Nicotinate D-ribonucleoside:orthophosphate ribosyltransferase (EC 2.4.2.1), encoded by SRH_02935.
- H(+) + nicotinate + 5-phosphoribosyl diphosphate <=> diphosphate(3-) + nicotinate beta-D-ribonucleotide in the intracellular. Nicotinate D-ribonucleotide:diphosphate phosphoribosyltransferase (EC 2.4.2.11), encoded by SRH_00195.
- H(+) + nicotinate beta-D-ribonucleotide + ATP <=> diphosphate(3-) + deamido-NAD(2-) in the intracellular. ATP:nicotinamide-nucleotide adenylyltransferase (EC 2.7.7.1, 2.7.7.18), encoded by SRH_00425.
- H(+) + diphosphate(3-) + AMP + NAD(+) <=> NH4(+) + ATP + deamido-NAD(2-) in the intracellular. deamido-NAD+:ammonia ligase (AMP-forming) (EC 6.3.1.5, 6.3.5.1), encoded by SRH_03295.
- H2O + ATP + deamido-NAD(2-) + L-glutamine zwitterion <=> H(+) + diphosphate(3-) + AMP + NAD(+) + L-glutamate in the intracellular. Deamido-NAD+:L-glutamine amido-ligase (AMP-forming) (EC 6.3.1.5, 6.3.5.1), encoded by SRH_03295.
- H(+) + ATP + beta-nicotinamide D-ribonucleotide <=> diphosphate(3-) + NAD(+) in the intracellular. ATP:nicotinamide-nucleotide adenylyltransferase (EC 2.7.7.1, 2.7.7.18), encoded by SRH_00425.
- H(+) + nicotinamide + alpha-D-ribose 1-phosphate(2-) <=> beta-nicotinamide D-riboside + phosphate in the intracellular. N-Ribosylnicotinamide:orthophosphate ribosyltransferase (EC 2.4.2.1), encoded by SRH_02935.

Genes: SRH_02935, SRH_00425, SRH_03295, SRH_00195

Subsystem: Nicotinate and nicotinamide metabolism